# Amino Sugar and Nucleotide Sugar Metabolism III (SMP0428106)

Organism: Bacteroides sp. 2_1_22
Category: Metabolite Pathway / Metabolic
Propagated by homology from SMP0000914

## Summary
The synthesis of amino sugars and nucleotide sugars starts with the phosphorylation of N-Acetylmuramic acid (MurNac) through its transport from the periplasmic space to the cytoplasm. Once in the cytoplasm, MurNac and water undergo a reversible reaction catalyzed by N-acetylmuramic acid 6-phosphate etherase, producing a D-lactic acid and N-Acetyl-D-Glucosamine 6-phosphate. This latter compound can also be introduced into the cytoplasm through a phosphorylating PTS permase in the inner membrane that allows for the transport of N-Acetyl-D-glucosamine from the periplasmic space. N-Acetyl-D-Glucosamine 6-phosphate can also be obtained from chitin dependent reactions. Chitin is hydrated through a bifunctional chitinase to produce chitobiose. This in turn gets hydrated by a beta-hexosaminidase to produce N-acetyl-D-glucosamine. The latter undergoes an atp dependent phosphorylation leading to the production of N-Acetyl-D-Glucosamine 6-phosphate. N-Acetyl-D-Glucosamine 6-phosphate is then be deacetylated in order to produce Glucosamine 6-phosphate through a N-acetylglucosamine-6-phosphate deacetylase. This compound can either be isomerized or deaminated into Beta-D-fructofuranose 6-phosphate through a glucosamine-fructose-6-phosphate aminotransferase and a glucosamine-6-phosphate deaminase respectively. Glucosamine 6-phosphate undergoes a reversible reaction to glucosamine 1 phosphate through a phosphoglucosamine mutase. This compound is then acetylated through a bifunctional protein glmU to produce a N-Acetyl glucosamine 1-phosphate. N-Acetyl glucosamine 1-phosphate enters the nucleotide sugar synthesis by reacting with UTP and hydrogen ion through a bifunctional protein glmU releasing pyrophosphate and a Uridine diphosphate-N-acetylglucosamine.This compound can either be isomerized into a UDP-N-acetyl-D-mannosamine or undergo a reaction with phosphoenolpyruvic acid through UDP-N-acetylglucosamine 1-carboxyvinyltransferase releasing a phosphate and a UDP-N-Acetyl-alpha-D-glucosamine-enolpyruvate. UDP-N-acetyl-D-mannosamine undergoes a NAD dependent dehydrogenation through a UDP-N-acetyl-D-mannosamine dehydrogenase, releasing NADH, a hydrogen ion and a UDP-N-Acetyl-alpha-D-mannosaminuronate, This compound is then used in the production of enterobacterial common antigens. UDP-N-Acetyl-alpha-D-glucosamine-enolpyruvate is reduced through a NADPH dependent UDP-N-acetylenolpyruvoylglucosamine reductase, releasing a NADP and a UDP-N-acetyl-alpha-D-muramate. This compound is involved in the D-glutamine and D-glutamate metabolism.